Transport, envelope in Yarrowia lipolytica CLIB122
Subsystem of Genome-scale model of Yarrowia lipolytica (Halion1/dFBA-Y.lipo), a genome-scale metabolic model of Yarrowia lipolytica CLIB122. It holds 21 reactions.

- (1-3)-beta-D-glucan [cell envelope] <-> (1-3)-beta-D-glucan [cytoplasm]. (1-3)-beta-D-glucan transport, no gene assigned.
- choline_C5H14NO [cell envelope] <-> choline_C5H14NO [cytoplasm]. choline transport, no gene assigned.
- ergosterol_C28H44O [cytoplasm] <-> ergosterol_C28H44O [cell envelope]. ergosterol transport, no gene assigned.
- zymosterol_C27H44O [cell envelope] <-> zymosterol_C27H44O [cytoplasm]. zymosterol transport, no gene assigned.
- ATP_C10H16N5O13P3 [cytoplasm] <-> ATP_C10H16N5O13P3 [cell envelope]. ATP transport, cytoplasm-cell envelope, no gene assigned.
- ADP_C10H15N5O10P2 [cytoplasm] <-> ADP_C10H15N5O10P2 [cell envelope]. ADP transport, cytoplasm-cell envelope, no gene assigned.
- H+_p+1 [cytoplasm] <-> H+_p+1 [cell envelope]. H+ transport, cytoplasm-cell envelope, no gene assigned.
- H2O_H2O [cytoplasm] <-> H2O_H2O [cell envelope]. H2O transport, cytoplasm-cell envelope, no gene assigned.
- phosphate_H3O4P [cytoplasm] <-> phosphate_H3O4P [cell envelope]. phosphate transport, cytoplasm-cell envelope, no gene assigned.
- sn-glycero-3-phosphocholine_C8H21NO6P [cell envelope] <-> sn-glycero-3-phosphocholine_C8H21NO6P [cytoplasm]. sn-glycero-3-phosphocholine transport, cell envelope-cytoplasm, no gene assigned.
- 1-(sn-glycero-3-phospho)-1D-myo-inositol_C9H18O11P [cell envelope] <-> 1-(sn-glycero-3-phospho)-1D-myo-inositol_C9H18O11P [cytoplasm]. 1-(sn-glycero-3-phospho)-1D-myo-inositol transport, cell envelope-cytoplasm, no gene assigned.
- palmitate_C16H32O2 [cell envelope] <-> palmitate_C16H32O2 [cytoplasm]. palmitate transport, cell envelope-cytoplasm, no gene assigned.
- palmitoleate_C16H30O2 [cell envelope] <-> palmitoleate_C16H30O2 [cytoplasm]. palmitoleate transport, cell envelope-cytoplasm, no gene assigned.
- stearate_C18H36O2 [cell envelope] <-> stearate_C18H36O2 [cytoplasm]. stearate transport, cell envelope-cytoplasm, no gene assigned.
- oleate_C18H34O2 [cell envelope] <-> oleate_C18H34O2 [cytoplasm]. oleate transport, cell envelope-cytoplasm, no gene assigned.
- icosanoyl-CoA [cell envelope] <-> icosanoyl-CoA [cytoplasm]. icosanoyl-CoA transport, cell envelope-cytoplasm, no gene assigned.
- docosanoyl-CoA_C43H78N7O17P3S [cell envelope] <-> docosanoyl-CoA_C43H78N7O17P3S [cytoplasm]. docosanoyl-CoA transport, cell envelope-cytoplasm, no gene assigned.
- tetracosanoyl-CoA_C45H82N7O17P3S [cell envelope] <-> tetracosanoyl-CoA_C45H82N7O17P3S [cytoplasm]. tetracosanoyl-CoA transport, cell envelope-cytoplasm, no gene assigned.
- hexacosanoyl-CoA_C47H86N7O17P3S [cell envelope] <-> hexacosanoyl-CoA_C47H86N7O17P3S [cytoplasm]. hexacosanoyl-CoA transport, cell envelope-cytoplasm, no gene assigned.
- 1-phosphatidyl-1D-myo-inositol 4,5-bisphosphate [cell envelope] <-> 1-phosphatidyl-1D-myo-inositol 4,5-bisphosphate [cytoplasm]. 1-phosphatidyl-1D-myo-inositol 4,5-bisphosphate transport, cell envelope-cytoplasm, no gene assigned.
- 1-phosphatidyl-1D-myo-inositol 4-phosphate [cell envelope] <-> 1-phosphatidyl-1D-myo-inositol 4-phosphate [cytoplasm]. 1-phosphatidyl-1D-myo-inositol 4-phosphate transport, cell envelope-cytoplasm, no gene assigned.